Cardiolipin Biosynthesis CL(14:0/20:0/20:3(5Z,8Z,11Z)/20:5(5Z,8Z,11Z,14Z,17Z)) (SMP0083311, PW084329)

Organism: Caenorhabditis elegans
Category: Metabolite Pathway / Metabolic

Reactions:
1. NADH + Dihydroxyacetone phosphate + Hydrogen Ion => NAD + Glycerol 3-phosphate; catalyst: Glycerol-3-phosphate dehydrogenase [NAD(+)], cytoplasmic (gpdh-2)
2. Tetradecanoyl-CoA + Glycerol 3-phosphate => Coenzyme A + LPA(14:0/0:0); catalyst: Probable glycerol-3-phosphate acyltransferase, mitochondrial (acl-6)
3. Eicosanoyl-CoA + LPA(14:0/0:0) => Coenzyme A + PA(14:0/20:0); catalyst: Putative 1-acyl-sn-glycerol-3-phosphate acyltransferase acl-1 (acl-1)
4. Transport: PA(14:0/20:0) [Mitochondrial Outer Membrane] => PA(14:0/20:0) [Mitochondrial Inner Membrane]
5. PA(14:0/20:0) + Cytidine triphosphate => CDP-DG(14:0/20:0) + Pyrophosphate; catalyst: Phosphatidate cytidylyltransferase (cdgs-1); EC 2.7.7.41
6. CDP-DG(14:0/20:0) + Glycerol 3-phosphate => Cytidine monophosphate + PGP(14:0/20:0); catalyst: CDP-diacylglycerol--glycerol-3-phosphate 3-phosphatidyltransferase (pgs-1); EC 2.7.8.5
7. Water + PGP(14:0/20:0) => PG(14:0/20:0) + Phosphate; catalyst: Uncharacterized protein (F13D11.3)
8. CDP-DG(20:3(5Z,8Z,11Z)/20:5(5Z,8Z,11Z,14Z,17Z)) + PG(14:0/20:0) => Cytidine monophosphate + CL(14:0/20:0/20:3(5Z,8Z,11Z)/20:5(5Z,8Z,11Z,14Z,17Z)); catalyst: Probable cardiolipin synthase (CMP-forming) (crls-1)

Linked pathways:
Glycolysis via Dihydroxyacetone phosphate

Proteins:
Probable glycerol-3-phosphate dehydrogenase 2 (gpdh-2, P34517); Probable cardiolipin synthase (CMP-forming) (crls-1, O01916); Uncharacterized protein (F13D11.3, Q19388); CDP-diacylglycerol--glycerol-3-phosphate 3-phosphatidyltransferase (pgs-1, Q9BL79); Phosphatidate cytidylyltransferase (cdgs-1, P53439); Putative 1-acyl-sn-glycerol-3-phosphate acyltransferase acl-1 (acl-1, Q93841); Probable glycerol-3-phosphate acyltransferase, mitochondrial (acl-6, Q22949)

Metabolites:
CDP-DG(14:0/20:0); CDP-DG(20:3(5Z,8Z,11Z)/20:5(5Z,8Z,11Z,14Z,17Z)); CL(14:0/20:0/20:3(5Z,8Z,11Z)/20:5(5Z,8Z,11Z,14Z,17Z)); Coenzyme A; Cytidine monophosphate; Cytidine triphosphate; Dihydroxyacetone phosphate; Eicosanoyl-CoA; Glycerol 3-phosphate; Hydrogen Ion; LPA(14:0/0:0); NAD; NADH; PA(14:0/20:0); PG(14:0/20:0); PGP(14:0/20:0); Phosphate; Pyrophosphate; Tetradecanoyl-CoA; Water

Description:
Cardiolipin (CL) is an important component of the inner mitochondrial membrane where it constitutes about 20% of the total lipid composition. It is essential for the optimal function of numerous enzymes that are involved in mitochondrial energy metabolism (Wikipedia). Cardiolipin biosynthesis occurs mainly in the mitochondria, but there also exists an alternative synthesis route for CDP-diacylglycerol that takes place in the endoplasmic reticulum. This second route may supplement this pathway. All membrane-localized enzymes are coloured dark green in the image. First, dihydroxyacetone phosphate (or glycerone phosphate) from glycolysis is used by the cytosolic enzyme glycerol-3-phosphate dehydrogenase [NAD(+)] to synthesize sn-glycerol 3-phosphate. Second, the mitochondrial outer membrane enzyme glycerol-3-phosphate acyltransferase esterifies an acyl-group to the sn-1 position of sn-glycerol 3-phosphate to form 1-acyl-sn-glycerol 3-phosphate (lysophosphatidic acid or LPA). Third, the enzyme 1-acyl-sn-glycerol-3-phosphate acyltransferase converts LPA into phosphatidic acid (PA or 1,2-diacyl-sn-glycerol 3-phosphate) by esterifying an acyl-group to the sn-2 position of the glycerol backbone. PA is then transferred to the inner mitochondrial membrane to continue cardiolipin synthesis. Fourth, magnesium-dependent phosphatidate cytidylyltransferase catalyzes the conversion of PA into CDP-diacylglycerol. Fifth, CDP-diacylglycerol--glycerol-3-phosphate 3-phosphatidyltransferase synthesizes phosphatidylglycerophosphate (PGP). Sixth, phosphatidylglycerophosphatase and protein-tyrosine phosphatase dephosphorylates PGP to form phosphatidylglycerol (PG). Last, cardiolipin synthase catalyzes the synthesis of cardiolipin by transferring a phosphatidyl group from a second CDP-diacylglycerol to PG.

References:
PMID 22409430, PMID 28978773, PMID 26121959, PMID 7906398, PMID 9851916, PMID 24449268